A KEGG organism pathway
Organism: Parageobacillus toebii NBRC 107807 (Prokaryotes > Bacteria > Bacilli > Parageobacillus)
Genes are placed on KEGG's reference pathway by orthology. The organism may not use every step.

Reaction sequence 1:
1. D-Fructose 6-phosphate => D-Glucosamine 6-phosphate. L-Glutamine + D-Fructose 6-phosphate <=> L-Glutamate + D-Glucosamine 6-phosphate (R00768, EC 2.6.1.16). Catalysed by glutamine---fructose-6-phosphate transaminase (isomerizing): glmS (DER53_05600).
2. D-Glucosamine 6-phosphate => alpha-D-Glucosamine 1-phosphate. alpha-D-Glucosamine 1-phosphate <=> D-Glucosamine 6-phosphate (R02060, EC 5.4.2.10). Catalysed by phosphoglucosamine mutase: DER53_05595.
3. alpha-D-Glucosamine 1-phosphate => N-Acetyl-alpha-D-glucosamine 1-phosphate. Acetyl-CoA + alpha-D-Glucosamine 1-phosphate <=> CoA + N-Acetyl-alpha-D-glucosamine 1-phosphate (R05332, EC 2.3.1.157). Catalysed by bifunctional UDP-N-acetylglucosamine pyrophosphorylase / glucosamine-1-phosphate N-acetyltransferase: glmU (DER53_04920).
4. N-Acetyl-alpha-D-glucosamine 1-phosphate => UDP-N-acetyl-alpha-D-glucosamine. UTP + N-Acetyl-alpha-D-glucosamine 1-phosphate <=> Diphosphate + UDP-N-acetyl-alpha-D-glucosamine (R00416, EC 2.7.7.23). Catalysed by bifunctional UDP-N-acetylglucosamine pyrophosphorylase / glucosamine-1-phosphate N-acetyltransferase: glmU.
5. UDP-N-acetyl-alpha-D-glucosamine => UDP-N-acetyl-3-(1-carboxyvinyl)-D-glucosamine. Phosphoenolpyruvate + UDP-N-acetyl-alpha-D-glucosamine <=> UDP-N-acetyl-3-(1-carboxyvinyl)-D-glucosamine + Orthophosphate (R00660, EC 2.5.1.7). Catalysed by UDP-N-acetylglucosamine 1-carboxyvinyltransferase: murA (DER53_03955), DER53_04175.
6. UDP-N-acetyl-3-(1-carboxyvinyl)-D-glucosamine => UDP-N-acetylmuramate. UDP-N-acetylmuramate + NAD+ <=> UDP-N-acetyl-3-(1-carboxyvinyl)-D-glucosamine + NADH + H+ (R03191, EC 1.3.1.98). Catalysed by UDP-N-acetylmuramate dehydrogenase: murB (DER53_08705), murB (DER53_09680). Alternatively: UDP-N-acetylmuramate + NADP+ <=> UDP-N-acetyl-3-(1-carboxyvinyl)-D-glucosamine + NADPH + H+ (R03192, EC 1.3.1.98). Catalysed by UDP-N-acetylmuramate dehydrogenase: murB.

Reaction sequence 2:
1. alpha-D-Glucose => alpha-D-Glucose 6-phosphate. ATP + alpha-D-Glucose <=> ADP + alpha-D-Glucose 6-phosphate (R01786, EC 2.7.1.2). Catalysed by glucokinase: DER53_16680.
2. alpha-D-Glucose 6-phosphate => D-Glucose 1-phosphate. D-Glucose 1-phosphate <=> alpha-D-Glucose 6-phosphate (R00959, EC 5.4.2.2). Catalysed by phosphoglucomutase: DER53_07325; phosphomannomutase / phosphoglucomutase: DER53_06450.
3. D-Glucose 1-phosphate => UDP-glucose. UTP + D-Glucose 1-phosphate <=> Diphosphate + UDP-glucose (R00289, EC 2.7.7.9). Catalysed by UTP--glucose-1-phosphate uridylyltransferase: galU (DER53_03235), galU (DER53_03885).

Reaction sequence 3:
1. D-Fructose 6-phosphate <=> D-Mannose 6-phosphate. D-Mannose 6-phosphate <=> D-Fructose 6-phosphate (R00772, EC 5.3.1.8). Catalysed by mannose-6-phosphate isomerase: manA (DER53_04455).
2. D-Mannose 6-phosphate <=> D-Mannose 1-phosphate (R01818, EC 5.4.2.8). Catalysed by phosphomannomutase / phosphoglucomutase: DER53_06450.
3. D-Mannose 1-phosphate => GDP-mannose. GTP + D-Mannose 1-phosphate <=> Diphosphate + GDP-mannose (R00885, EC 2.7.7.13). Catalysed by mannose-1-phosphate guanylyltransferase: DER53_06435.

Reaction sequence 4:
1. alpha-D-Galactose => alpha-D-Galactose 1-phosphate. ATP + alpha-D-Galactose <=> ADP + alpha-D-Galactose 1-phosphate (R01092, EC 2.7.1.6). Catalysed by galactokinase: DER53_15185.
2. alpha-D-Galactose 1-phosphate => UDP-alpha-D-galactose. UDP-glucose + alpha-D-Galactose 1-phosphate <=> D-Glucose 1-phosphate + UDP-alpha-D-galactose (R00955, EC 2.7.7.12). Catalysed by UDPglucose--hexose-1-phosphate uridylyltransferase: galT (DER53_15175).

Reaction sequence 5:
1. UDP-glucose => UDP-glucuronate. UDP-glucose + H2O + 2 NAD+ <=> UDP-glucuronate + 2 NADH + 2 H+ (R00286, EC 1.1.1.22). Catalysed by UDPglucose 6-dehydrogenase: DER53_03770.
2. UDP-glucuronate <=> UDP-D-galacturonate (R01385, EC 5.1.3.6). Catalysed by UDP-glucuronate 4-epimerase: DER53_00970.

Reaction sequence 6 (genes listed for only part of it):
1. UDP-N-acetyl-alpha-D-glucosamine => UDP-N-acetyl-2-amino-2-deoxy-D-glucuronate. UDP-N-acetyl-alpha-D-glucosamine + 2 NAD+ + H2O <=> UDP-N-acetyl-2-amino-2-deoxy-D-glucuronate + 2 NADH + 2 H+ (R00421, EC 1.1.1.136). Catalysed by UDP-N-acetyl-D-glucosamine dehydrogenase: DER53_03270.
2. UDP-N-acetyl-2-amino-2-deoxy-D-glucuronate => UDP-2-acetamido-2-deoxy-alpha-D-ribo-hex-3-uluronate. UDP-N-acetyl-2-amino-2-deoxy-D-glucuronate + NAD+ <=> UDP-2-acetamido-2-deoxy-alpha-D-ribo-hex-3-uluronate + NADH + H+ (R10140, EC 1.1.1.335). Catalysed by UDP-N-acetyl-2-amino-2-deoxyglucuronate dehydrogenase: DER53_03275.
3. UDP-2-acetamido-2-deoxy-alpha-D-ribo-hex-3-uluronate => UDP-2-acetamido-3-amino-2,3-dideoxy-alpha-D-glucuronate. Reaction R10141. No gene is listed for this step.
4. UDP-2-acetamido-3-amino-2,3-dideoxy-alpha-D-glucuronate => UDP-2,3-diacetamido-2,3-dideoxy-alpha-D-glucuronate. Reaction R10100. No gene is listed for this step.
5. UDP-2,3-diacetamido-2,3-dideoxy-alpha-D-glucuronate <=> UDP-2,3-diacetamido-2,3-dideoxy-alpha-D-mannuronate (R09600, EC 5.1.3.23). Catalysed by UDP-GlcNAc3NAcA epimerase: wecB (DER53_03255).

Further reactions:
  UDP-N-acetyl-alpha-D-glucosamine => UDP-2-acetamido-2,6-dideoxy-beta-L-arabino-hexos-4-ulose. UDP-N-acetyl-alpha-D-glucosamine <=> UDP-2-acetamido-2,6-dideoxy-beta-L-arabino-hexos-4-ulose + H2O (R09697, EC 4.2.1.115). Catalysed by UDP-N-acetylglucosamine 4,6-dehydratase: pseB (DER53_12250).
  UDP-2,4-bis(acetamido)-2,4,6-trideoxy-beta-L-altropyranose => 2,4-Bis(acetamido)-2,4,6-trideoxy-beta-L-altropyranose. UDP-2,4-bis(acetamido)-2,4,6-trideoxy-beta-L-altropyranose + H2O <=> 2,4-Bis(acetamido)-2,4,6-trideoxy-beta-L-altropyranose + UDP (R09834, EC 3.6.1.57). Catalysed by UDP-2,4-diacetamido-2,4,6-trideoxy-beta-L-altropyranose hydrolase: pseG (DER53_12265).
  GDP-4-dehydro-6-deoxy-D-mannose => GDP-4-amino-4,6-dideoxy-alpha-D-mannose. GDP-4-amino-4,6-dideoxy-alpha-D-mannose + 2-Oxoglutarate <=> GDP-4-dehydro-6-deoxy-D-mannose + L-Glutamate (R10460, EC 2.6.1.102). Catalysed by perosamine synthetase: pseC (DER53_12255).
  UDP-glucose <=> UDP-alpha-D-galactose (R00291, EC 5.1.3.2). Catalysed by UDP-glucose 4-epimerase: galE (DER53_15180).
  D-Glucose 1-phosphate => ADP-glucose. ATP + D-Glucose 1-phosphate <=> Diphosphate + ADP-glucose (R00948, EC 2.7.7.27). Catalysed by glucose-1-phosphate adenylyltransferase: glgD (DER53_01830), DER53_01835.
  alpha-D-Glucose 6-phosphate <=> D-Fructose 6-phosphate (R13199, EC 5.3.1.9). Catalysed by glucose-6-phosphate isomerase: DER53_02065, DER53_08075.
  D-Fructose => D-Fructose 6-phosphate. ATP + D-Fructose <=> ADP + D-Fructose 6-phosphate (R00760, EC 2.7.1.4). Catalysed by fructokinase: DER53_03635.

Name of this pathway: Biosynthesis of nucleotide sugars - Parageobacillus toebii NBRC 107807
KEGG pathway ptb01250
Class: Pathway map

Modules complete in this genome:
  UDP-Glc biosynthesis, Glc => UDP-Glc (M00549)
  UDP-Gal biosynthesis, Gal => UDP-Gal (M00554)
  UDP-GlcNAc biosynthesis, prokaryotes, Fru-6P => UDP-GlcNAc (M00909)
  UDP-MurNAc biosynthesis, Fru-6P => UDP-MurNAc (M00995)
  UDP-GlcA/GalA biosynthesis, UDP-Glc => UDP-GlcA => UDP-GalA (M00999)
  GDP-Man biosynthesis, Fru-6P => GDP-Man (M01000)
